Cardiolipin Biosynthesis CL(i-15:0/i-15:0/a-17:0/21:0) (PW599814)

Organism: Bos taurus
Category: Metabolic
Propagated by homology from PW451348

Description
Cardiolipin (CL) is an important component of the inner mitochondrial membrane where it constitutes about 20% of the total lipid composition. It is essential for the optimal function of numerous enzymes that are involved in mitochondrial energy metabolism (Wikipedia). Cardiolipin biosynthesis occurs mainly in the mitochondria, but there also exists an alternative synthesis route for CDP-diacylglycerol that takes place in the endoplasmic reticulum. This second route may supplement this pathway. All membrane-localized enzymes are coloured dark green in the image. First, dihydroxyacetone phosphate (or glycerone phosphate) from glycolysis is used by the cytosolic enzyme glycerol-3-phosphate dehydrogenase [NAD(+)] to synthesize sn-glycerol 3-phosphate. Second, the mitochondrial outer membrane enzyme glycerol-3-phosphate acyltransferase esterifies an acyl-group to the sn-1 position of sn-glycerol 3-phosphate to form 1-acyl-sn-glycerol 3-phosphate (lysophosphatidic acid or LPA). Third, the enzyme 1-acyl-sn-glycerol-3-phosphate acyltransferase converts LPA into phosphatidic acid (PA or 1,2-diacyl-sn-glycerol 3-phosphate) by esterifying an acyl-group to the sn-2 position of the glycerol backbone. PA is then transferred to the inner mitochondrial membrane to continue cardiolipin synthesis. Fourth, magnesium-dependent phosphatidate cytidylyltransferase catalyzes the conversion of PA into CDP-diacylglycerol. Fifth, CDP-diacylglycerol--glycerol-3-phosphate 3-phosphatidyltransferase synthesizes phosphatidylglycerophosphate (PGP). Sixth, phosphatidylglycerophosphatase and protein-tyrosine phosphatase dephosphorylates PGP to form phosphatidylglycerol (PG). Last, cardiolipin synthase catalyzes the synthesis of cardiolipin by transferring a phosphatidyl group from a second CDP-diacylglycerol to PG. It requires a divalent metal cation cofactor.

Reactions among these elements
1. Dihydroxyacetone phosphate + NADH => Glycerol 3-phosphate + NAD; catalyst: Glycerol-3-phosphate dehydrogenase [NAD(+)], cytoplasmic (GPD1)
2. Isopentadecanoyl-CoA + Glycerol 3-phosphate => Coenzyme A + LysoPA(i-15:0/0:0); catalyst: Glycerol-3-phosphate acyltransferase

Proteins
Glycerol-3-phosphate dehydrogenase [NAD(+)], cytoplasmic (GPD1, Q5EA88); Glycerol-3-phosphate dehydrogenase [NAD(+)], cytoplasmic (GPD1, Q2HJE6); Phosphatidate cytidylyltransferase 2 (CDS2, A0JNC1); CDP-diacylglycerol--glycerol-3-phosphate 3-phosphatidyltransferase, mitochondrial (PGS1, Q2KJ28); Glycerol-3-phosphate acyltransferase; 1-Acyl-sn-glycerol-3-phosphate acyltransferase epsilon; Phosphatidylglycerophosphatase and protein-tyrosine phosphatase 1; Cardiolipin synthase

Genes in the diagram
GPAM, AGPAT4, PTPMT1, CRLS1

Metabolites
CDP-DG(i-15:0/i-15:0); Coenzyme A; Cytidine monophosphate; Cytidine triphosphate; Dihydroxyacetone phosphate; Glycerol 3-phosphate; Hydrogen Ion; Isopentadecanoyl-CoA; LysoPA(i-15:0/0:0); NAD; NADH; PA(i-15:0/i-15:0); PG(16:0/16:0); Phosphate; Pyrophosphate; Water